Unassigned in Campylobacter jejuni subsp jejuni HB93 13
Subsystem of AGORA2 Campylobacter jejuni subsp jejuni HB93 13, a genome-scale metabolic model of Campylobacter jejuni subsp jejuni HB93 13, version 2.01. It holds 4 reactions and 3 genes.

- ATP + proton + Propionate => Propinol adenylate + Diphosphate in the cytosol. Propanoate:CoA ligase (AMP-forming) irreversible, encoded by CJJHB9313_RS07320 or WP_002851288.1.
- Propinol adenylate + Coenzyme A <=> AMP + proton + Propanoyl-CoA in the cytosol. Propinol Adenylate:Coa Ligase (AMP-Forming) Ec:6.2.1.17 Ec:6.2.1.1, encoded by WP_002851288.1 or CJJHB9313_RS07320. MetaNetX MNXR5630.
- Isocitrate + Nicotinamide adenine dinucleotide phosphate <=> oxalatosuccinate(3-) + proton + Nicotinamide adenine dinucleotide phosphate - reduced in the cytosol. Isocitrate:NADP+ Oxidoreductase (Decarboxylating) Ec:1.1.1.42, encoded by CJJHB9313_RS04360. KEGG R01899; MetaNetX MNXR105340.
- oxalatosuccinate(3-) + proton => 2-Oxoglutarate + Carbon dioxide in the cytosol. Oxalosuccinate:NADP+ Oxidoreductase (Decarboxylating) Ec:1.1.1.42, encoded by CJJHB9313_RS04360. KEGG R00268; MetaNetX MNXR105305.

Genes: CJJHB9313_RS04360, WP_002851288.1, CJJHB9313_RS07320